Cysteine and methionine metabolism - Escherichia coli BL21-Gold(DE3)pLysS AG
KEGG pathway ebd00270
Organism: Escherichia coli BL21-Gold(DE3)pLysS AG (Prokaryotes > Bacteria > Enterobacteria > Escherichia)
Projected from a reference pathway through KEGG orthologs, so not all of it need apply to this organism.
Class: Metabolism > Amino acid metabolism

Cysteine and methionine are sulfur-containing amino acids. Cysteine is synthesized from serine through different pathways in different organism groups. In bacteria and plants, cysteine is converted from serine (via acetylserine) by transfer of hydrogen sulfide. In animals, methionine-derived homocysteine is used as sulfur source and its condensation product with serine (cystathionine) is converted to cysteine. Cysteine is metabolized to pyruvate in multiple routes. Methionine is an essential amino acid, which animals cannot synthesize. In bacteria and plants, methionine is synthesized from aspartate. S-Adenosylmethionine (SAM), synthesized from methionine and ATP, is a methyl group donor in many important transfer reactions including DNA methylation for regulation of gene expression. SAM may also be used to regenerate methionine in the methionine salvage pathway.

Methionine biosynthesis, aspartate => homoserine => methionine (module M00017, complete in this genome)
Step 1: L-Aspartate => 4-Phospho-L-aspartate. ATP + L-Aspartate <=> ADP + 4-Phospho-L-aspartate (R00480, EC 2.7.2.4). Catalysed by aspartate kinase: ECBD_4013; bifunctional aspartokinase / homoserine dehydrogenase 1: ECBD_3616; bifunctional aspartokinase / homoserine dehydrogenase 2: ECBD_4083.
Step 2: 4-Phospho-L-aspartate => L-Aspartate 4-semialdehyde. L-Aspartate 4-semialdehyde + Orthophosphate + NADP+ <=> 4-Phospho-L-aspartate + NADPH + H+ (R02291, EC 1.2.1.11). Catalysed by aspartate-semialdehyde dehydrogenase: ECBD_0309.
Step 3: L-Aspartate 4-semialdehyde <=> L-Homoserine. L-Homoserine + NAD+ <=> L-Aspartate 4-semialdehyde + NADH + H+ (R01773, EC 1.1.1.3). Catalysed by bifunctional aspartokinase / homoserine dehydrogenase 1: ECBD_3616; bifunctional aspartokinase / homoserine dehydrogenase 2: ECBD_4083. Alternatively: L-Homoserine + NADP+ <=> L-Aspartate 4-semialdehyde + NADPH + H+ (R01775, EC 1.1.1.3). Catalysed by bifunctional aspartokinase / homoserine dehydrogenase 1: ECBD_3616; bifunctional aspartokinase / homoserine dehydrogenase 2: ECBD_4083.
Step 4: L-Homoserine <=> O-Succinyl-L-homoserine. Succinyl-CoA + L-Homoserine <=> CoA + O-Succinyl-L-homoserine (R01777, EC 2.3.1.46). Catalysed by homoserine O-succinyltransferase/O-acetyltransferase: ECBD_4024.
Step 5: O-Succinyl-L-homoserine => L-Cystathionine. O-Succinyl-L-homoserine + L-Cysteine <=> L-Cystathionine + Succinate (R03260, EC 2.5.1.48). Catalysed by cystathionine gamma-synthase: ECBD_4084.
Step 6: From the product of step 3: L-Homoserine => O-Phospho-L-homoserine. ATP + L-Homoserine <=> ADP + O-Phospho-L-homoserine (R01771, EC 2.7.1.39). Catalysed by homoserine kinase: ECBD_3615.
Step 7: O-Phospho-L-homoserine => L-Cystathionine. Reaction R13363. No gene is listed for this step.
Step 8: L-Cystathionine => L-Homocysteine. L-Cystathionine + H2O <=> L-Homocysteine + Ammonia + Pyruvate (R01286, EC 4.4.1.13). Catalysed by cysteine-S-conjugate beta-lyase: ECBD_0732; cysteine-S-conjugate beta-lyase: ECBD_2023.
Step 9: L-Homocysteine => L-Methionine. 5-Methyltetrahydrofolate + L-Homocysteine <=> Tetrahydrofolate + L-Methionine (R00946, EC 2.1.1.13). Catalysed by 5-methyltetrahydrofolate--homocysteine methyltransferase: ECBD_4018. Alternatively: 5-Methyltetrahydropteroyltri-L-glutamate + L-Homocysteine <=> Tetrahydropteroyltri-L-glutamate + L-Methionine (R04405, EC 2.1.1.14). Catalysed by 5-methyltetrahydropteroyltriglutamate--homocysteine methyltransferase: ECBD_4209.

Cysteine biosynthesis, serine => cysteine (module M00021, complete in this genome)
Step 1: L-Serine <=> O-Acetyl-L-serine. L-Serine + Acetyl-CoA <=> O-Acetyl-L-serine + CoA (R00586, EC 2.3.1.30). Catalysed by serine O-acetyltransferase: ECBD_0118.
Step 2: O-Acetyl-L-serine + Hydrogen sulfide => L-Cysteine. O-Acetyl-L-serine + Hydrogen sulfide <=> L-Cysteine + Acetate (R00897, EC 2.5.1.47). Catalysed by cysteine synthase: ECBD_1267.

Cysteine biosynthesis, methionine => cysteine (module M00609, partly present)
Step 1: L-Methionine => S-Adenosyl-L-methionine. Orthophosphate + Diphosphate + S-Adenosyl-L-methionine <=> ATP + L-Methionine + H2O (R00177, EC 2.5.1.6). Catalysed by S-adenosylmethionine synthetase: ECBD_0798.
Step 2: S-Adenosyl-L-methionine => S-Adenosyl-L-homocysteine. Reaction R10404. No gene is listed for this step.
Step 3: S-Adenosyl-L-homocysteine => S-Ribosyl-L-homocysteine. S-Adenosyl-L-homocysteine + H2O <=> S-Ribosyl-L-homocysteine + Adenine (R00194, EC 3.2.2.9). Catalysed by adenosylhomocysteine nucleosidase: ECBD_3459.
Step 4: S-Ribosyl-L-homocysteine => L-Homocysteine. S-Ribosyl-L-homocysteine <=> (S)-4,5-Dihydroxypentane-2,3-dione + L-Homocysteine (R01291, EC 4.4.1.21). Catalysed by S-ribosylhomocysteine lyase: ECBD_1033.
Step 5: L-Homocysteine => L-Cystathionine. Reaction R10305. No gene is listed for this step.
Step 6: L-Cystathionine <=> L-Cysteine. Reaction R01001. No gene is listed for this step.

Further reactions
- S-Adenosyl-L-methionine => S-Adenosylmethioninamine. S-Adenosyl-L-methionine + H+ <=> S-Adenosylmethioninamine + CO2 (R00178, EC 4.1.1.50). Catalysed by S-adenosylmethionine decarboxylase: ECBD_3499.
- S-Adenosylmethioninamine => 5'-Methylthioadenosine. S-Adenosylmethioninamine + Putrescine <=> 5'-Methylthioadenosine + Spermidine (R01920, EC 2.5.1.16). Catalysed by spermidine synthase: ECBD_3498.
- 5'-Methylthioadenosine => 5-Methylthio-D-ribose. 5'-Methylthioadenosine + H2O <=> Adenine + 5-Methylthio-D-ribose (R01401, EC 3.2.2.9). Catalysed by adenosylhomocysteine nucleosidase: ECBD_3459.
- 5'-Methylthioadenosine => S-Methyl-5-thio-D-ribose 1-phosphate. 5'-Methylthioadenosine + Orthophosphate <=> Adenine + S-Methyl-5-thio-D-ribose 1-phosphate (R01402, EC 2.4.2.28). Catalysed by purine-nucleoside/S-methyl-5'-thioadenosine phosphorylase / adenosine deaminase: ECBD_1091.
- 4-Methylthio-2-oxobutanoic acid => L-Methionine. 4-Methylthio-2-oxobutanoic acid + L-Glutamate <=> L-Methionine + 2-Oxoglutarate (R07396, EC 2.6.1.57). Catalysed by aromatic-amino-acid transaminase: ECBD_3979.
- S-Adenosyl-L-methionine => S-Adenosyl-L-homocysteine. S-Adenosyl-L-methionine + DNA cytosine <=> S-Adenosyl-L-homocysteine + 5-Methylcytosine in DNA (R04858, EC 2.1.1.37). Catalysed by DNA (cytosine-5)-methyltransferase 1: ECBD_1685.
- L-Homoserine => O-Acetyl-L-homoserine. Acetyl-CoA + L-Homoserine <=> CoA + O-Acetyl-L-homoserine (R01776, EC 2.3.1.31). Catalysed by homoserine O-succinyltransferase/O-acetyltransferase: ECBD_4024.
- O-Acetyl-L-homoserine => L-Homocysteine. O-Acetyl-L-homoserine + Thiosulfate + Thioredoxin + H+ <=> L-Homocysteine + Sulfite + Thioredoxin disulfide + Acetate (R02026). Catalysed by cystathionine gamma-synthase: ECBD_4084.
- O-Acetyl-L-homoserine => L-Cystathionine. O-Acetyl-L-homoserine + L-Cysteine <=> L-Cystathionine + Acetate (R03217, EC 2.5.1.48). Catalysed by cystathionine gamma-synthase: ECBD_4084.
- O-Succinyl-L-homoserine => 2-Oxobutanoate. O-Succinyl-L-homoserine + H2O <=> 2-Oxobutanoate + Succinate + Ammonia (R00999, EC 2.5.1.48). Catalysed by cystathionine gamma-synthase: ECBD_4084.
- 2-Oxobutanoate <=> (S)-2-Aminobutanoate. (S)-2-Aminobutanoate + 2-Oxoglutarate <=> 2-Oxobutanoate + L-Glutamate (R10991, EC 2.6.1.42). Catalysed by branched-chain amino acid aminotransferase: ECBD_4269.
- (S)-2-Aminobutanoate => gamma-L-Glutamyl-L-2-aminobutyrate. ATP + L-Glutamate + (S)-2-Aminobutanoate <=> ADP + Orthophosphate + gamma-L-Glutamyl-L-2-aminobutyrate (R10993, EC 6.3.2.2). Catalysed by glutamate---cysteine ligase: ECBD_1032.
- gamma-L-Glutamyl-L-2-aminobutyrate => Ophthalmate. ATP + gamma-L-Glutamyl-L-2-aminobutyrate + Glycine <=> ADP + Orthophosphate + Ophthalmate (R10994, EC 6.3.2.3). Catalysed by glutathione synthase: ECBD_0793.
- O-Succinyl-L-homoserine => L-Homocysteine. O-Succinyl-L-homoserine + Hydrogen sulfide <=> L-Homocysteine + Succinate (R01288, EC 2.5.1.48). Catalysed by cystathionine gamma-synthase: ECBD_4084.
- L-Cysteine <=> Pyruvate. L-Cysteine + H2O <=> Hydrogen sulfide + Pyruvate + Ammonia (R00782, EC 4.4.1.13). Catalysed by cysteine-S-conjugate beta-lyase: ECBD_0732; cysteine-S-conjugate beta-lyase: ECBD_2023.
- 3-Sulfino-L-alanine => 3-Sulfinylpyruvate. 3-Sulfino-L-alanine + 2-Oxoglutarate <=> 3-Sulfinylpyruvate + L-Glutamate (R02619, EC 2.6.1.1). Catalysed by aspartate aminotransferase: ECBD_2667.
- Mercaptopyruvate => Pyruvate. Mercaptopyruvate + Thioredoxin <=> Hydrogen sulfide + Pyruvate + Thioredoxin disulfide (R03105, EC 2.8.1.2). Catalysed by thiosulfate/3-mercaptopyruvate sulfurtransferase: ECBD_1165.
- L-Cysteine <=> Mercaptopyruvate. L-Cysteine + 2-Oxoglutarate <=> Mercaptopyruvate + Glutamate (R00896, EC 2.6.1.1). Catalysed by aspartate aminotransferase: ECBD_2667.
- L-Cysteate <=> 3-Sulfopyruvate. L-Cysteate + 2-Oxoglutarate <=> 3-Sulfopyruvate + L-Glutamate (R02433, EC 2.6.1.1). Catalysed by aspartate aminotransferase: ECBD_2667.
- L-Cysteine <=> D-Cysteine (R00903, EC 5.1.1.10). Catalysed by amino-acid racemase: ECBD_0884.
- D-Cysteine => Pyruvate. D-Cysteine + H2O <=> Hydrogen sulfide + Ammonia + Pyruvate (R01874, EC 4.4.1.15). Catalysed by D-cysteine desulfhydrase: ECBD_1723.
- L-Cystine => Thiocysteine. L-Cystine + H2O <=> Pyruvate + Ammonia + Thiocysteine (R02408, EC 4.4.1.13). Catalysed by cysteine-S-conjugate beta-lyase: ECBD_0732; cysteine-S-conjugate beta-lyase: ECBD_2023.
- L-Serine => Dehydroalanine. L-Serine <=> Dehydroalanine + H2O (R00590, EC 4.3.1.17). Catalysed by L-serine dehydratase: ECBD_0628, ECBD_0931, ECBD_1828.
- O-Phospho-L-serine <=> 3-Phosphonooxypyruvate. O-Phospho-L-serine + 2-Oxoglutarate <=> 3-Phosphonooxypyruvate + L-Glutamate (R04173, EC 2.6.1.52). Catalysed by phosphoserine aminotransferase: ECBD_2688.
- 3-Phosphonooxypyruvate <=> 3-Phospho-D-glycerate. 3-Phospho-D-glycerate + NAD+ <=> 3-Phosphonooxypyruvate + NADH + H+ (R01513, EC 1.1.1.95). Catalysed by D-3-phosphoglycerate dehydrogenase / 2-oxoglutarate reductase: ECBD_0825.
- O-Phospho-L-serine => L-Cysteine. O-Phospho-L-serine + Hydrogen sulfide <=> L-Cysteine + Orthophosphate (R07274, EC 2.5.1.47). Catalysed by cysteine synthase: ECBD_1267.
- O-Acetyl-L-serine => S-Sulfo-L-cysteine. O-Acetyl-L-serine + Thiosulfate <=> S-Sulfo-L-cysteine + Acetate (R03132, EC 2.5.1.144). Catalysed by S-sulfo-L-cysteine synthase (O-acetyl-L-serine-dependent): ECBD_1260.
- L-Methionine S-oxide => L-Methionine. L-Methionine + Thioredoxin disulfide + H2O <=> L-Methionine S-oxide + Thioredoxin (R02025, EC 1.8.4.14). Catalysed by L-methionine (R)-S-oxide reductase: ECBD_1808.
- (2R)-3-Sulfolactate <=> 3-Sulfopyruvate. (2R)-3-Sulfolactate + NAD+ <=> 3-Sulfopyruvate + NADH + H+ (R07136, EC 1.1.1.37). Catalysed by malate dehydrogenase: ECBD_0511.

Compounds on the reference map, across all species
S-Adenosyl-L-methionine; S-Adenosyl-L-homocysteine; Pyruvate; L-Alanine; L-Aspartate; Glutathione; Sulfate; L-Serine; L-Methionine; Sulfite; L-Cysteine; 2-Oxobutanoate; L-Homocysteine; 5'-Methylthioadenosine; 3-Phospho-D-glycerate; L-Homoserine; Hydrogen sulfide; Methanethiol; L-Aspartate 4-semialdehyde; L-Cystine; L-Cysteate; 3-Sulfino-L-alanine; D-Cysteine; Mercaptopyruvate; O-Acetyl-L-serine; O-Phospho-L-serine; O-Acetyl-L-homoserine; O-Succinyl-L-homoserine; S-Adenosylmethioninamine; 4-Methylthio-2-oxobutanoic acid; 1-Aminocyclopropane-1-carboxylate; L-Homocystine; Thiocysteine; Dehydroalanine; L-Cystathionine; (S)-2-Aminobutanoate; L-Methionine S-oxide; 4-Phospho-L-aspartate; 5-Methylthio-D-ribose; N-Formylmethionine; 3-Phosphonooxypyruvate; S-Inosyl-L-homocysteine; S-Ribosyl-L-homocysteine; S-Methyl-5-thio-D-ribose 1-phosphate; S-Methyl-5-thio-D-ribulose 1-phosphate; Nicotianamine; Aminoacyl-L-methionine; S-Glutathionyl-L-cysteine; 3-Sulfinylpyruvate; 3-Sulfopyruvate; 3-Mercaptolactate; S-Sulfo-L-cysteine; Ethylene; 3-(Methylthio)propanoate; Sulfur dioxide; 1-Deoxy-D-xylulose 5-phosphate; HSO3-; (S)-3-Sulfolactate; (2R)-3-Sulfolactate; 1,2-Dihydroxy-5-(methylthio)pent-1-en-3-one; 2,3-Diketo-5-methylthiopentyl-1-phosphate; 2-Hydroxy-3-keto-5-methylthiopentenyl-1-phosphate; N-Acyl-L-homoserine lactone; 5'-S-Methyl-5'-thioinosine; gamma-L-Glutamyl-L-2-aminobutyrate; Ophthalmate; S-Methyl-1-thio-D-xylulose 5-phosphate

Modules complete in this genome
- Cysteine biosynthesis, serine => cysteine (M00021)
- Methionine biosynthesis, aspartate => homoserine => methionine (M00017)

Related pathways
- Glycolysis / Gluconeogenesis; Alanine, aspartate and glutamate metabolism; Glycine, serine and threonine metabolism; Valine, leucine and isoleucine biosynthesis; Taurine and hypotaurine metabolism; Glutathione metabolism; Pyruvate metabolism; Propanoate metabolism; Pantothenate and CoA biosynthesis; Terpenoid backbone biosynthesis; Sulfur metabolism
